# Styrene degradation - Helicobacter pylori PeCan4
KEGG pathway hpc00643
Organism: Helicobacter pylori PeCan4 (Prokaryotes > Bacteria > Campylobacterota > Helicobacter)
The steps and any description are KEGG's general ones. This genome's genes are matched to them by orthology.
Class: Metabolism > Xenobiotics biodegradation and metabolism

[Reactions]
  Acrylamide => Acrylic acid. Acrylic acid + Ammonia <=> Acrylamide + H2O (R05551, EC 3.5.1.4). Catalysed by amidase: amiE (HPPC_01490).
  2-Phenylacetamide => Phenylacetic acid. 2-Phenylacetamide + H2O <=> Phenylacetic acid + Ammonia (R02540, EC 3.5.1.4). Catalysed by amidase: amiE.
